Bile acid biosynthesis in Homo sapiens (part 2 of 2)
Subsystem of BtaSBML2964 (kaist-sbml/BtaSBML2964), a genome-scale metabolic model of Homo sapiens. It holds 239 reactions and 84 genes.

119. (24R,25R)-3alpha,7alpha,24-trihydroxy-5beta-cholestanoyl-CoA:NAD+ oxidoreductase, EC 4.2.1.107
   (24R,25R)3alpha,7alpha,24-trihydroxy-5beta-cholestanoyl-CoA + NAD+ → 3alpha,7alpha-dihydroxy-24-oxo-5beta-cholestanoyl coa + H+ + NADH  (peroxisome)
   Genes: HSD17B4 or ACAA1 or EHHADH
   Evidence: PMID 8902629

120. Propanoyl-CoA:acetyl-CoA C-acyltransferase, EC 2.3.1.176, 2.3.1.154
   3alpha,7alpha-dihydroxy-24-oxo-5beta-cholestanoyl coa + CoA → chenodeoxycholoyl-CoA + propanoyl-CoA  (peroxisome)
   Genes: MYO5B or ACAA1 or SCP2
   Evidence: PMID 1703300, 10706581

121. chenodeoxycholoyl-CoA hydrolase, EC 3.1.2.2
   chenodeoxycholoyl-CoA + H2O → chenodiol + CoA + H+  (peroxisome)
   Genes: ACOT2 or ACOT4 or ACOT7 or BAAT
   Evidence: PMID 11673457, 11454857, 10944470, 10817395

122. 3alpha,7alpha-dihydroxy-5beta-cholanoyl-CoA:taurine N-choloyltransferase, EC 2.3.1.65
   chenodeoxycholoyl-CoA + taurine → CoA + taurochenodeoxycholate  (peroxisome)
   Genes: BAAT
   Evidence: PMID 12810727, 6884990

123. Bile Acid Coenzyme A: Amino Acid N-Acyltransferase, EC 2.3.1.65
   chenodeoxycholoyl-CoA + glycine → CoA + glycochenodeoxycholate  (peroxisome)
   Genes: BAAT

124. Hydroxysteroid (17-Beta) Dehydrogenase 4
   (24R,25R)3alpha,7alpha,24-trihydroxy-5beta-cholestanoyl-CoA + 2 H+ + 2 NADPH + O2 → 3alpha,7alpha-dihydroxy-5beta-cholest-24-enoyl-CoA + 3 H2O + 2 NADP+  (peroxisome)
   Genes: HSD17B4

125. Acyl-Coenzyme A Oxidase 2, Branched Chain, EC 1.3.3.6
   3alpha,7alpha-dihydroxy-5beta-cholest-24-enoyl-CoA + FADH2 + 0.5 O2 → (24R,25R)3alpha,7alpha,24-trihydroxy-5beta-cholestanoyl-CoA + FAD  (peroxisome)
   Genes: ACOX2
   Evidence: PMID 11181649

126. Peroxisomal Thiolase 2, EC 2.7.7.4
   7 3alpha,7alpha-dihydroxy-5beta-cholest-24-enoyl-CoA + 3 CO2 + 8 CoA + 2 H2O → 8 propanoyl-CoA + 7 Chenodeoxyglycocholoyl Coenzyme A  (peroxisome)
   Genes: SCP2
   Evidence: PMID 1703300

127. Bile Acid Coenzyme A: Amino Acid N-Acyltransferase, EC 2.3.1.65
   glycine + Chenodeoxyglycocholoyl Coenzyme A → CoA + glycochenodeoxycholate  (peroxisome)
   Genes: BAAT

128. Alpha-Methylacyl Coenzyme A Racemase (Reductase), EC 5.1.99.4
   25(R)DHCA-CoA + 0.5 O2 → 3alpha,7alpha-dihydroxy-5beta-cholest-24-enoyl-CoA + H2O  (peroxisome)
   Genes: AMACR

129. Propionyl Coenzyme A C2-Trimethyltridecanoyltransferase, EC 2.3.1.154
   25(R)DHCA-CoA + CoA + O2 → chenodeoxycholoyl-CoA + H2O + propanoyl-CoA  (peroxisome)
   Genes: SCP2
   Evidence: PMID 10706581

130. chenodeoxycholate:CoA ligase (AMP-forming), EC 6.2.1.7
   AMP + chenodeoxycholoyl-CoA + PPi ⇌ ATP + chenodiol + CoA  (endoplasmic reticulum)
   Genes: SLC27A2 or SLC27A5
   Evidence: PMID 10749848, 10884298, 15026425, 438652, 6173037

131. cholesterol,NADPH-hemoprotein reductase:oxygen oxidoreductase (24-hydroxylating), EC 1.14.13.98
   cholesterol + H+ + NADPH + O2 → 24-hydroxycholesterol + H2O + NADP+  (cytosol)
   Genes: CYP46A1
   Evidence: PMID 14640697, 10377398

132. MAR01737, EC 1.14.13.99
   24-hydroxycholesterol + H+ + NADPH + O2 → cholest-5-ene-3beta,7alpha,24(S)-triol + H2O + NADP+  (cytosol)
   Genes: CYP39A1
   Evidence: PMID 10748047

133. MAR01738, EC 1.1.1.181
   cholest-5-ene-3beta,7alpha,24(S)-triol + NAD+ → 4-cholesten-7alpha,24(S)-diol-3-one + H+ + NADH  (cytosol)
   Genes: HSD3B7
   Evidence: PMID 12679481, 11067870

134. MAR01741, EC 1.3.1.3
   4-cholesten-7alpha,24(S)-diol-3-one + H+ + NADPH → 5beta-cholestan-7alpha,24(S)-diol-3-one + NADP+  (cytosol)
   Genes: AKR1D1
   Evidence: PMID 7508385

135. MAR01743, EC 1.1.1.50
   5beta-cholestan-7alpha,24(S)-diol-3-one + H+ + NADPH → 5beta-cholestan-3alpha,7alpha,24(S)-triol + NADP+  (cytosol)
   Genes: AKR1C4
   Evidence: PMID 11158055

136. MAR01740, EC 1.3.1.3
   4-cholesten-7alpha,12alpha,24(S)-triol-3-one + H+ + NADPH → 5beta-cholestan-7alpha,12alpha,24(S)-triol-3-one + NADP+  (cytosol)
   Genes: AKR1D1
   Evidence: PMID 7508385

137. MAR01742, EC 1.1.1.50
   5beta-cholestan-7alpha,12alpha,24(S)-triol-3-one + H+ + NADPH → 5beta-cholestan-3alpha,7alpha,12alpha,24(S)-tetrol + NADP+  (cytosol)
   Genes: AKR1C4
   Evidence: PMID 11158055

138. MAR01746, EC 1.14.13.15
   5beta-cholestan-3alpha,7alpha,12alpha,24(S)-tetrol + H+ + NADPH + O2 → 5beta-cholestan-3alpha,7alpha,12alpha,24(S),27-pentol + H2O + NADP+  (mitochondria)
   Genes: CYP27A1
   Evidence: PMID 1708392, 2019602, 9660774

139. MAR01748, EC 1.14.13.15
   5beta-cholestan-3alpha,7alpha,12alpha,24(S),27-pentol + H+ + NADPH + O2 → 3alpha,7alpha,12alpha,24(S)-tetrahydroxy-5beta-cholestan-27-al + 2 H2O + NADP+  (mitochondria)
   Genes: CYP27A1
   Evidence: PMID 1708392, 9660774

140. MAR01750, EC 1.14.13.15
   3alpha,7alpha,12alpha,24(S)-tetrahydroxy-5beta-cholestan-27-al + NADPH + O2 → H2O + NADP+ + tetraHCA  (mitochondria)
   Genes: CYP27A1
   Evidence: PMID 1708392, 9660774

141. MAR01747, EC 1.14.13.15
   5beta-cholestan-3alpha,7alpha,24(S)-triol + H+ + NADPH + O2 → 5beta-cholestan-3alpha,7alpha,24(S),27-tetrol + H2O + NADP+  (mitochondria)
   Genes: CYP27A1
   Evidence: PMID 1708392, 2019602, 9660774

142. MAR01749, EC 1.14.13.15
   5beta-cholestan-3alpha,7alpha,24(S),27-tetrol + H+ + NADPH + O2 → 3alpha,7alpha,24(S)-trihydroxy-5beta-cholestan-27-al + 2 H2O + NADP+  (mitochondria)
   Genes: CYP27A1
   Evidence: PMID 1708392, 9660774

143. MAR01751, EC 1.14.13.15
   3alpha,7alpha,24(S)-trihydroxy-5beta-cholestan-27-al + NADPH + O2 → 3,7,24THCA + H2O + NADP+  (mitochondria)
   Genes: CYP27A1
   Evidence: PMID 1708392, 9660774

144. MAR01754, EC 6.2.1.7
   ATP + CoA + tetraHCA → 25(R)TetraHCA-CoA + AMP + PPi  (cytosol)
   Genes: SLC27A2 or SLC27A5
   Evidence: PMID 10479480, 10749848, 11980911

145. MAR01756, EC 6.2.1.7
   3,7,24THCA + ATP + CoA → 3,7,24THCA-CoA + AMP + PPi  (cytosol)
   Genes: SLC27A2 or SLC27A5
   Evidence: PMID 10479480, 10749848, 11980911

146. MAR01760, EC 5.1.99.4
   25(R)TetraHCA-CoA → (24R,25R)3alpha,7alpha,12alpha,24-tetrahydroxy-5beta-cholestanoyl-CoA  (peroxisome)
   Genes: AMACR
   Evidence: PMID 7649182, 11060344, 10655068

147. MAR01761, EC 5.1.99.4
   3,7,24THCA-CoA → (24R,25R)3alpha,7alpha,24-trihydroxy-5beta-cholestanoyl-CoA  (peroxisome)
   Genes: AMACR
   Evidence: PMID 7649182, 11060344, 10655068

148. cholesterol,NADPH:oxygen oxidoreductase (5alpha,6alpha-epoxidizing), EC 1.14.13.15
   cholesterol + H+ + NADPH + O2 → 27-hydroxycholesterol + H2O + NADP+  (mitochondria)
   Genes: CYP27A1
   Evidence: PMID 1708392

149. cholest-5-ene-3beta,26-diol,[NADPH---hemoprotein reductase]:oxygen oxidoreductase (7alpha-hydroxylating), EC 1.14.13.100
   27-hydroxycholesterol + H+ + NADPH + O2 → cholest-5-ene-3beta,7alpha,27-triol + H2O + NADP+  (cytosol)
   Genes: CYP7B1
   Evidence: PMID 10588945

150. MAR01766, EC 1.1.1.181
   cholest-5-ene-3beta,7alpha,27-triol + NAD+ → 4-cholesten-7alpha,27-diol-3-one + H+ + NADH  (cytosol)
   Genes: HSD3B7
   Evidence: PMID 12679481, 11067870

151. MAR01769, EC 1.3.1.3
   4-cholesten-7alpha,27-diol-3-one + H+ + NADPH → 5beta-cholestan-7alpha,27-diol-3-one + NADP+  (cytosol)
   Genes: AKR1D1
   Evidence: PMID 7508385

152. MAR01771, EC 1.1.1.50
   5beta-cholestan-7alpha,27-diol-3-one + H+ + NADPH → 5beta-cholestane-3alpha,7alpha,26-triol + NADP+  (cytosol)
   Genes: AKR1C4
   Evidence: PMID 11158055

153. MAR01684, EC 1.1.1.1
   3alpha,7alpha-dihydroxy-5beta-cholestan-26-al + H+ + NADH ⇌ 5beta-cholestane-3alpha,7alpha,26-triol + NAD+  (cytosol)
   Genes: ADH1C or ADH5 or ADH4 or ADH6 or ADHFE1 or ADH7
   Evidence: PMID 5487878, 6338006, 6379302

154. MAR03216, EC 2.1.1.13
   cholest-5-ene-3beta,7alpha,27-triol + H+ + 2 NADPH + 2 O2 → 3 H2O + 2 NADP+ + 3beta,7alpha-dihydroxy-5-cholestenoate  (cytosol)
   Evidence: PMID 9660774

155. MAR02938
   NADP+ + 3beta,7alpha-dihydroxy-5-cholestenoate ⇌ H+ + NADPH + 7alpha-hydroxy-3-oxo-4-cholestenoic acid  (cytosol)
   Evidence: PMID 9660774

156. MAR01768, EC 1.3.1.3
   4-cholesten-7alpha,12alpha,27-triol-3-one + H+ + NADPH → 5beta-cholestan-7alpha,12alpha,27-triol-3-one + NADP+  (cytosol)
   Genes: AKR1D1
   Evidence: PMID 7508385

157. MAR01770, EC 1.1.1.50
   5beta-cholestan-7alpha,12alpha,27-triol-3-one + H+ + NADPH → 5beta-cholestane-3alpha,7alpha,12alpha,26-tetrol + NADP+  (cytosol)
   Genes: AKR1C4
   Evidence: PMID 11158055

158. MAR01776, EC 1.14.99.38
   cholesterol + H+ + NADPH + O2 → 25-hydroxycholesterol + H2O + NADP+  (endoplasmic reticulum)
   Genes: CH25H
   Evidence: PMID 9852097

159. cholest-5-ene-3beta,25-diol,[NADPH---hemoprotein reductase]:oxygen oxidoreductase (7alpha-hydroxylating), EC 1.14.13.100
   25-hydroxycholesterol + H+ + NADPH + O2 → cholest-5-ene-3beta,7alpha,25-triol + H2O + NADP+  (endoplasmic reticulum)
   Genes: CYP7B1
   Evidence: PMID 10588945

160. cholest-5-ene-3beta,7alpha,25-triol:NAD+ 3-oxidoreductase
   7alpha,25-dihydroxy-4-cholesten-3-one + H+ + NADH ⇌ cholest-5-ene-3beta,7alpha,25-triol + NAD+  (endoplasmic reticulum)
   Genes: HSD3B7

161. MAR01781, EC 1.14.99.38
   cholesterol + H+ + NADPH + O2 → 20-hydroxycholesterol + H2O + NADP+  (endoplasmic reticulum)
   Genes: CH25H
   Evidence: PMID 9852097

162. MAR01783, EC 1.1.1.145, 5.3.3.1
   20-hydroxycholesterol + NAD+ → 7alpha-hydroxycholest-4-en-3-one + H+ + NADH  (endoplasmic reticulum)
   Genes: HSD3B1
   Evidence: PMID 11067870, 11454857, 10599696, 1401999

163. cholesterol 26-hydroxylase, EC 1.14.99.38
   cholesterol + H+ + NADPH + O2 → 26-hydroxycholesterol + H2O + NADP+  (mitochondria)
   Genes: CH25H
   Evidence: PMID 9852097

164. MAR01790, EC 1.14.13.15
   26-hydroxycholesterol + NADP+ ⇌ 3beta-hydroxy-5-cholestenal + H+ + NADPH  (mitochondria)
   Genes: CYP27A1
   Evidence: PMID 9660774

165. MAR01792, EC 1.14.13.15
   3beta-hydroxy-5-cholestenal + H2O + NADP+ ⇌ 3beta-hydroxy-5-cholestene-27-oate + 2 H+ + NADPH  (mitochondria)
   Genes: CYP27A1
   Evidence: PMID 9660774

166. MAR01794, EC 1.14.13.15
   3beta-hydroxy-5-cholestene-27-oate + H+ + NADPH + O2 → 3beta,7alpha-dihydroxy-5-cholestenoate + H2O + NADP+  (mitochondria)
   Genes: CYP27A1
   Evidence: PMID 9660774

167. MAR01796, EC 1.14.13.15
   3beta,7alpha-dihydroxy-5-cholestenoate + NADP+ → 7alpha-hydroxy-3-oxo-4-cholestenoic acid + H+ + NADPH  (mitochondria)
   Genes: CYP27A1
   Evidence: PMID 9660774

168. cholest-5-ene-3beta,26-diol,[NADPH---hemoprotein reductase]:oxygen oxidoreductase (7alpha-hydroxylating), EC 1.14.13.-
   26-hydroxycholesterol + H+ + NADPH + O2 → cholest-5-ene-3beta,7alpha,27-triol + H2O + NADP+  (mitochondria)
   Genes: CYP2E1 or CYP27A1
   Evidence: PMID 11181760, 11067870, 11454857

169. cholest-5-ene-3beta,26-diol,[NADPH---hemoprotein reductase]:oxygen oxidoreductase (7alpha-hydroxylating), EC 1.14.13.15
   cholest-5-ene-3beta,7alpha,27-triol + H+ + 2 NADPH + 2 O2 → 3beta,7alpha-dihydroxy-5-cholestenoate + 3 H2O + 2 NADP+  (mitochondria)
   Genes: CYP27A1
   Evidence: PMID 9660774

170. MAR03259, EC 3.5.1.14
   26-hydroxycholesterol + NAD+ ⇌ H+ + NADH + 7alpha-hydroxycholest-4-en-3-one  (mitochondria)

171. Steroid Delta-Isomerase, EC 5.3.3.1
   NAD+ + 20-hydroxycholesterol ⇌ H+ + NADH + 7alpha-hydroxycholest-4-en-3-one  (mitochondria)
   Genes: HSD3B1
   Evidence: PMID 10599696, 11067870, 11454857, 1401999

172. 3Alpha-Hydroxysteroid 3-Dehydrogenase (Si-Specific), EC 1.1.1.50
   5beta-cholestane-3alpha,7alpha-diol + 2 NADP+ ⇌ 2 H+ + 2 NADPH + 7alpha-hydroxycholest-4-en-3-one  (mitochondria)
   Evidence: PMID 11454857

173. cholesterol 26-hydroxylase, EC 1.14.99.38
   cholesterol + H+ + NADPH + O2 → 26-hydroxycholesterol + H2O + NADP+  (endoplasmic reticulum)
   Genes: CH25H
   Evidence: PMID 9852097

174. MAR01787
   26-hydroxycholesterol + NAD+ → 7alpha-hydroxycholest-4-en-3-one + H+ + NADH  (endoplasmic reticulum)

175. Oxysterol 7Alpha-Hydroxylase
   26-hydroxycholesterol + H+ + NADPH + O2 → H2O + NADP+ + cholest-5-ene-3beta,7alpha,27-triol  (endoplasmic reticulum)
   Genes: CYP7B1

176. cholesterol 26-hydroxylase, EC 1.14.99.38
   cholesterol + H+ + NADPH + O2 → 26-hydroxycholesterol + H2O + NADP+  (cytosol)
   Genes: CH25H
   Evidence: PMID 9852097

177. cholest-5-ene-3beta,26-diol,[NADPH---hemoprotein reductase]:oxygen oxidoreductase (7alpha-hydroxylating), EC 1.14.13.-
   26-hydroxycholesterol + H+ + NADPH + O2 → cholest-5-ene-3beta,7alpha,27-triol + H2O + NADP+  (cytosol)
   Genes: CYP2E1 or CYP27A1
   Evidence: PMID 11181760, 11067870, 11454857

178. MAR02936, EC 5.3.3.1
   26-hydroxycholesterol + NADP+ ⇌ H+ + NADPH + 3beta-hydroxy-5-cholestenal  (cytosol)
   Evidence: PMID 9660774

179. MAR02939, EC 1.14.13.67
   H2O + NADP+ + 3beta-hydroxy-5-cholestenal ⇌ 2 H+ + NADPH + 3beta-hydroxy-5-cholestene-27-oate  (cytosol)
   Evidence: PMID 9660774

180. MAR02937
   H+ + NADPH + O2 + 3beta-hydroxy-5-cholestene-27-oate → H2O + NADP+ + 3beta,7alpha-dihydroxy-5-cholestenoate  (cytosol)
   Evidence: PMID 9660774

181. MAR01810, EC 1.14.13.67
   5beta-cholestan-3alpha,7alpha,12alpha-triol + H+ + NADPH + O2 → 5beta-cholestane-3alpha,7alpha,12alpha,25-tetrol + H2O + NADP+  (endoplasmic reticulum)
   Genes: CYP3A4
   Evidence: PMID 11454857, 9931427, 10706592

182. MAR01811, EC 1.14.13.15
   5beta-cholestane-3alpha,7alpha,12alpha,25-tetrol + H+ + NADPH + O2 → 5beta-cholestane-3alpha,7alpha,12alpha,24s,25-pentol + H2O + NADP+  (endoplasmic reticulum)
   Genes: CYP27A1
   Evidence: PMID 11454857

183. MAR01813, EC 1.1.1.-
   3alpha,7alpha,12alpha,25-tetrahydroxy-5beta-cholestane-24-one + H+ + NADPH ⇌ 5beta-cholestane-3alpha,7alpha,12alpha,24s,25-pentol + NADP+  (endoplasmic reticulum)
   Genes: (HSD17B8 and CBR4) or BDH2 or RDH13 or SDR9C7 or HSD11B1L or HSD3B7 or HTATIP2 or ADH5 or CTBP1 or HSD17B11 or SDR16C5 or HSD11B2 or RDH14 or SDR42E1 or RDH12 or RDH10 or WWOX or HSD17B14 or MDH1B or SDR42E2 or AKR1C1 or AKR1C4
   Evidence: PMID 9931427, 10706592

184. MAR01815, EC 1.14.13.67
   5beta-cholestane-3alpha,7alpha,12alpha,25-tetrol + H+ + NADPH + O2 → 5beta-cholestane-3alpha,7alpha,12alpha,23,25-pentol + H2O + NADP+  (endoplasmic reticulum)
   Genes: CYP3A4
   Evidence: PMID 10706592, 11454857, 9931427

185. MAR01817, EC 1.14.13.67
   5beta-cholestane-3alpha,7alpha,12alpha,25-tetrol + H+ + NADPH + O2 → 5beta-cholestane-3alpha,7alpha,12alpha,24r,25-pentol + H2O + NADP+  (endoplasmic reticulum)
   Genes: CYP3A4
   Evidence: PMID 11454857, 9931427, 10706592

186. MAR01819, EC 1.14.13.67
   5beta-cholestane-3alpha,7alpha,12alpha,25-tetrol + H+ + NADPH + O2 → 5beta-cholestane-3alpha,7alpha,12alpha,25,27-pentol + H2O + NADP+  (endoplasmic reticulum)
   Genes: CYP3A4
   Evidence: PMID 11454857, 9931427, 10706592

187. MAR01831, EC 1.14.13.17
   cholate + H2O + NADP+ → 3alpha,12alpha-dihydroxy-5beta-cholanate + H+ + NADPH + O2  (endoplasmic reticulum)
   Genes: CYP7A1
   Evidence: PMID 12393855, 11344576

188. MAR01833, EC 6.2.1.7
   3alpha,12alpha-dihydroxy-5beta-cholanate + ATP + CoA ⇌ AMP + deoxycholoyl-CoA + PPi  (endoplasmic reticulum)
   Genes: SLC27A2 or SLC27A5
   Evidence: PMID 6639941

189. MAR01837, EC 2.3.1.65
   CoA + H+ + taurodeoxycholate ⇌ deoxycholoyl-CoA + taurine  (peroxisome)
   Genes: BAAT
   Evidence: PMID 11980911, 11980911, 10884298

190. MAR01842, EC 6.2.1.-, 2.3.1.65
   AMP + H+ + PPi + taurolithocholate ⇌ ATP + lithocholate + taurine  (peroxisome)
   Genes: BAAT
   Evidence: PMID 11980911, 11980911

191. MAR01845, EC 6.2.1.-, 2.3.1.65
   AMP + glycolithocholate + H+ + PPi ⇌ ATP + glycine + lithocholate  (peroxisome)
   Genes: BAAT
   Evidence: PMID 11980911, 11980911

192. MAR01846, EC 2.8.2.14
   glycolithocholate + PAPS → H+ + PAP + sulfoglycolithocholate  (cytosol)
   Genes: SULT2A1

193. L-Cysteine:oxygen oxidoreductase, EC 1.13.11.20
   cysteine + O2 → 3-sulfinoalanine + 2 H+  (cytosol)
   Genes: CDO1
   Evidence: PMID 7524679

194. 3-sulfino-L-alanine carboxy-lyase, EC 4.1.1.15, 4.1.1.29
   3-sulfinoalanine + 2 H+ → CO2 + hypotaurine  (cytosol)
   Genes: GAD1 or CSAD or GADL1 or GAD2
   Evidence: PMID 1516767, 6128735, 6956856

195. MAR08063
   2 3-sulfinoalanine + 2 H+ + O2 → 2 L-cysteate  (cytosol)

196. 3-sulfo-L-alanine carboxy-lyase (taurine-forming), EC 4.1.1.15, 4.1.1.29
   H+ + L-cysteate → CO2 + taurine  (cytosol)
   Genes: GAD1 or CSAD or GADL1 or GAD2

197. Cysteamine:oxygen oxidoreductase, EC 1.13.11.19
   cysteamine + O2 → H+ + hypotaurine  (cytosol)
   Genes: ADO
   Evidence: PMID 17153586, 17581819, 3657558

198. MAR08064
   2 3-sulfinoalanine + 2 H+ + O2 → 2 L-cysteate  (mitochondria)

199. Cytochrome P450, Family 46, Subfamily A, Polypeptide 1
   cholesterol + H+ + NADPH + O2 → H2O + NADP+ + 24-hydroxycholesterol  (endoplasmic reticulum)
   Genes: CYP46A1

200. Oxysterol 7-Alpha-Hydroxylase, EC 1.14.13.15
   H+ + NADPH + O2 + 24-hydroxycholesterol → H2O + NADP+ + cholest-5-ene-3beta,7alpha,24(S)-triol  (endoplasmic reticulum)
   Genes: CYP39A1

201. Steroid Delta-Isomerase, EC 5.3.3.1
   NAD+ + 7alpha-hydroxycholesterol ⇌ 7alpha-hydroxycholest-4-en-3-one + H+ + NADH  (cytosol)
   Evidence: PMID 10599696, 11067870, 11454857, 1401999

202. 7alpha-Hydroxy-5beta-cholestan-3-one:NADP+ delta4-oxidoreductase, EC 1.3.1.3, 1.3.99.6
   7alpha-hydroxycholest-4-en-3-one + H+ + NADPH → 7alpha-hydroxy-5beta-cholestan-3-one + NADP+  (cytosol)
   Genes: AKR1D1
   Evidence: PMID 7508385

203. 3alpha,7alpha-Dihydroxy-5beta-cholestane:NADP+ oxidoreductase (B-specific), EC 1.1.1.213, 1.1.1.50
   7alpha-hydroxy-5beta-cholestan-3-one + H+ + NADPH → 5beta-cholestane-3alpha,7alpha-diol + NADP+  (cytosol)
   Genes: AKR1C1 or AKR1C3 or AKR1C4
   Evidence: PMID 1554355, 1591235, 3459552

204. MAR01681, EC 1.14.13.15
   5beta-cholestane-3alpha,7alpha-diol + H+ + NADPH + O2 → 5beta-cholestane-3alpha,7alpha,26-triol + H2O + NADP+  (cytosol)
   Genes: CYP27A1
   Evidence: PMID 1708392, 2019602, 9660774

205. MAR02935, EC 1.1.1.1
   5beta-cholestane-3alpha,7alpha-diol + H+ + NADPH + O2 → H2O + NADP+ + 5beta-cholestane-3alpha,7alpha,27-triol  (cytosol)
   Evidence: PMID 11454857

206. MAR02883, EC 1.5.3.11
   NAD+ + 5beta-cholestane-3alpha,7alpha,27-triol ⇌ 3alpha,7alpha-dihydroxy-5beta-cholestan-26-al + H+ + NADH  (cytosol)
   Evidence: PMID 9660774

207. 3alpha,7alpha-Dihydroxy-5beta-cholestan-26-al:NAD+ oxidoreductase, EC 1.2.1.3
   3alpha,7alpha-dihydroxy-5beta-cholestan-26-al + H2O + NAD+ ⇌ 3alpha,7alpha-dihydroxy-5beta-cholestanate + 2 H+ + NADH  (cytosol)
   Genes: ALDH7A1 or ALDH1B1 or ALDH3A2 or ALDH9A1 or ALDH2
   Evidence: PMID 11182138, 8155713, 9538213

208. 3alpha,7alpha-dihydroxy-5beta-cholestanate:CoA ligase (AMP-forming), EC 6.2.1.28, 6.2.1.7
   3alpha,7alpha-dihydroxy-5beta-cholestanate + ATP + CoA → 25(R)DHCA-CoA + AMP + PPi  (cytosol)
   Genes: SLC27A2 or SLC27A5
   Evidence: PMID 10479480, 10749848, 11980911

209. Propionyl Coenzyme A C2-Trimethyltridecanoyltransferase, EC 2.3.1.154
   25(R)DHCA-CoA + CoA + O2 → chenodeoxycholoyl-CoA + H2O + propanoyl-CoA  (cytosol)
   Evidence: PMID 10706581

210. chenodeoxycholoyl-CoA hydrolase, EC 3.1.2.2
   chenodeoxycholoyl-CoA + H2O → chenodiol + CoA + H+  (cytosol)
   Genes: ACOT2 or ACOT4 or ACOT7 or BAAT
   Evidence: PMID 11673457, 11454857, 10944470, 10817395

211. chenodeoxycholate:CoA ligase (AMP-forming), EC 6.2.1.7
   AMP + chenodeoxycholoyl-CoA + PPi ⇌ ATP + chenodiol + CoA  (cytosol)
   Genes: SLC27A2 or SLC27A5
   Evidence: PMID 10749848, 10884298, 15026425, 438652, 6173037

212. MAR01729, EC 2.8.2.14
   chenodiol + PAPS → H+ + PAP + sulfochenodeoxycholate  (cytosol)
   Genes: SULT2A1

213. MAR01730, EC 3.1.6.2
   H2O + sulfochenodeoxycholate → chenodiol + H+ + sulfate  (cytosol)
   Genes: STS
   Evidence: PMID 1606923, 10049998

214. MAR02889, EC 5.3.3.8
   3alpha,7alpha-dihydroxy-5beta-cholestan-26-al + H2O + NADP+ ⇌ 3alpha,7alpha-dihydroxy-5beta-cholestanate + 2 H+ + NADPH  (cytosol)
   Evidence: PMID 9660774

215. 3alpha,7alpha-Dihydroxy-5beta-cholestane:NAD+ oxidoreductase (B-specific), EC 1.1.1.50
   7alpha-hydroxy-5beta-cholestan-3-one + H+ + NADH → 5beta-cholestane-3alpha,7alpha-diol + NAD+  (cytosol)
   Genes: AKR1C4
   Evidence: PMID 1554355, 1591235, 3459552

216. MAR03217, EC 1.11.1.7
   NADP+ + 5beta-cholestane-3alpha,7alpha,12alpha,24s,25-pentol ⇌ H+ + NADPH + 3alpha,7alpha,12alpha,25-tetrahydroxy-5beta-cholestane-24-one  (cytosol)
   Evidence: PMID 10706592, 9931427

217. Aldehyde Dehydrogenase (NAD+), EC 1.2.1.3
   3alpha,7alpha,12alpha-trihydroxy-5beta-cholestanate + 2 H+ + NADH ⇌ H2O + NAD+ + 3alpha,7alpha,12alpha-trihydroxy-5beta-cholestan-27-al  (endoplasmic reticulum)
   Genes: ALDH3A2 or ALDH3A1
   Evidence: PMID 1591235

218. Formation of 7-Ketolithocholate
   H+ + NADPH + O2 + Chenodeoxycholate → 2 H2O + NADP+ + 7-Ketolithocholate  (cytosol)
   Evidence: PMID 11344576, 6631218

219. Formation of Ursodeoxycholate
   H+ + NADPH + 7-Ketolithocholate → NADP+ + ursodeoxycholate  (cytosol)
   Evidence: PMID 11344576, 6631218

220. Formation of Ursodeoxycholyl Coa
   ATP + CoA + ursodeoxycholate → AMP + PPi + Ursodeoxycholyl Coenzyme A  (cytosol)
   Evidence: PMID 11344576, 6631218

221. Ursodeoxycholic acid sulfotransferase, EC 2.8.2.14
   PAPS + ursodeoxycholate → H+ + PAP + Ursodeoxycholic acid 3-sulfate  (cytosol)
   Genes: SULT2A1
   Evidence: PMID 16949895, 19131563, 25210150

222. MAR10128
   ATP + CoA + ursodeoxycholate → AMP + PPi + ursodeoxycholoyl-CoA  (cytosol)

223. MAR10129
   H2O + ursodeoxycholoyl-CoA → CoA + H+ + ursodeoxycholate  (cytosol)

224. 3-dehydro-chenodehydroxycholic acid formation, EC 1.14.13.97
   H+ + NADPH + O2 + Chenodeoxycholate → 2 H2O + NADP+ + 3-Dehydrochenodeoxychollyc acid; 7oxo-3alpha-hydroxy-5beta-cholan-24-oic acid  (cytosol)
   Genes: CYP3A4
   Evidence: PMID 15708356, 17263554

225. Chenodeoxycholic acid 6alpha-hydroxylase, EC 1.14.13.97
   H+ + NADPH + O2 + Chenodeoxycholate → H2O + NADP+ + Hyocholic acid; gamma-Muricholate  (cytosol)
   Genes: CYP3A4
   Evidence: PMID 10216279, 17263554

226. UDP-Glucuronosyltransferase (UGT) cytosolic (hyocholic acid), EC 2.4.1.17
   UDP-glucuronate + Hyocholic acid; gamma-Muricholate → UDP + Hyocholic acid-6glucuronide, HCA-6G  (cytosol)
   Genes: UGT2B4
   Evidence: PMID 10529008, 8244999, 23756265

227. UDP-Glucuronosyltransferase (UGT) ER (hyocholic acid), EC 2.4.1.17
   UDP-glucuronate + Hyocholic acid; gamma-Muricholate → UDP + Hyocholic acid-6glucuronide, HCA-6G  (endoplasmic reticulum)
   Genes: UGT2B4
   Evidence: PMID 10529008, 8244999, 23756265

228. UDP-Glucuronosyltransferase (UGT) ER (hyodeoxycholic acid), EC 2.4.1.17
   UDP-glucuronate + hyodeoxycholate → H+ + UDP + Hyodeoxycholic acid-6glucuronide, HDCA-6G  (endoplasmic reticulum)
   Genes: UGT2B4
   Evidence: PMID 10529008, 8244999, 23756265

229. Taurodeoxycholic acid sulfotransferase, EC 2.8.2.14
   PAPS + taurodeoxycholate → H+ + PAP + Taurodeoxycholic acid 3-sulfate  (cytosol)
   Genes: SULT2A1
   Evidence: PMID 16949895, 19131563, 25210150

230. MAR10080
   ATP + CoA + alpha-muricholic acid → AMP + PPi + alpha-muricholoyl-CoA  (cytosol)
   Evidence: PMID 17404808, 19498215

231. MAR10092
   H2O + alpha-muricholoyl-CoA → CoA + H+ + alpha-muricholic acid  (cytosol)
   Evidence: PMID 12810727, 6884990

232. MAR10094, EC 6.2.1.7
   ATP + CoA + beta-muricholic acid → AMP + PPi + beta-muricholoyl-CoA  (cytosol)
   Evidence: PMID 12810727, 6884990

233. MAR10095
   H2O + beta-muricholoyl-CoA → CoA + H+ + beta-muricholic acid  (cytosol)
   Evidence: PMID 12810727, 6884990

234. MAR10097, EC 6.2.1.7
   ATP + CoA + omega-muricholic acid → AMP + PPi + omega-muricholoyl-CoA  (cytosol)
   Evidence: PMID 12810727, 6884990

235. MAR10098
   H2O + omega-muricholoyl-CoA → CoA + H+ + omega-muricholic acid  (cytosol)
   Evidence: PMID 12810727, 6884990

236. MAR10105, EC 6.2.1.7
   ATP + CoA + hyocholic acid → AMP + PPi + hyocholoyl-CoA  (cytosol)
   Evidence: PMID 12810727, 6884990

237. MAR10106
   H2O + hyocholoyl-CoA → CoA + H+ + hyocholic acid  (cytosol)
   Evidence: PMID 12810727, 6884990

238. MAR10111, EC 6.2.1.7
   ATP + CoA + dehydrocholic acid → AMP + PPi + dehydrocholoyl-CoA  (cytosol)
   Evidence: PMID 12810727, 6884990

239. MAR10112
   H2O + dehydrocholoyl-CoA → CoA + H+ + dehydrocholic acid  (cytosol)
   Evidence: PMID 12810727, 6884990